output (mishakula-group/BioEMMA_article): Fe(II) oxidation
Organism: an organism or community that the file does not name
18 reactions and 19 genes.

reaction | equation | compartment | EC | gene rule | PMID
NADH dehydrogenase (ubiquinone-8 & 3 protons) (periplasm) | 5 H+ [cytosol] + NADH [cytosol] + Ubiquinone-8 [cytosol] <=> NAD [cytosol] + 4 H+ [extracellular space] + Ubiquinol-8 [cytosol] | several | 7.1.1.2 | BJKHBEAE_03173 | -
dihydronicotinamide adenine dinucleotide-coenzyme Q reductase | H+ + NADH + Ubiquinone-8 => NAD + Ubiquinol-8 | cytosol | 7.1.1.2 | BJKHBEAE_03173 | -
Complex I dehydrogenase | H+ + NADH + Ubiquinone-6 => NAD + Ubiquinol-6 | cytosol | 7.1.1.2 | BJKHBEAE_03173 | -
ubiquinol---cytochrome-c reductase | 2 Cytochrome c3+ [extracellular space] + Ubiquinol-8 [extracellular space] => 2 H+ [cytosol] + 2 Cytochrome c2+ [extracellular space] + Ubiquinone-8 [extracellular space] | several | 7.1.1.8 | BJKHBEAE_01103 or BJKHBEAE_01104 | -
cytochrome-c reductase (ubiquinol8: 4 protons translocated) | 2 Cytochrome c3+ [cytosol] + Ubiquinol-8 [cytosol] => 2 Cytochrome c2+ [cytosol] + 2 H+ [extracellular space] + Ubiquinone-8 [cytosol] | several | 7.1.1.8 | BJKHBEAE_01103 or BJKHBEAE_01104 | -
cytochrome-c reductase (menaquinol 7: 3 protons) | H+ [cytosol] + 2 Cytochrome c3+ [cytosol] + mql7 [cytosol] <=> 2 Cytochrome c2+ [cytosol] + 3 H+ [extracellular space] + Menaquinone 7 [cytosol] | several | 7.1.1.8 | BJKHBEAE_01103 or BJKHBEAE_01104 | -
quinone reductase | H+ + NADH + Menaquinone 7 => NAD + mql7 | cytosol | 7.1.1.2 | BJKHBEAE_01540 or BJKHBEAE_02062 or BJKHBEAE_02755 or BJKHBEAE_02823 or BJKHBEAE_03173 or BJKHBEAE_03601 | -
NADH dehydrogenase (menaquinone-7 & 4 protons) | 5 H+ [cytosol] + NADH [cytosol] + Menaquinone 7 [cytosol] => NAD [cytosol] + 4 H+ [extracellular space] + mql7 [cytosol] | several | 7.1.1.2 | BJKHBEAE_03173 | -
NADH dehydrogenase (methylmenaquinone7 & no proton) | H+ + NADH + methylmenaquinone 7 => NAD + methymenaquinol 7 | cytosol | 7.1.1.2 | BJKHBEAE_03173 | -
NADH dehydrogenase (methylmenaquinone-7 & 4 protons) | 5 H+ [cytosol] + NADH [cytosol] + methylmenaquinone 7 [cytosol] <=> NAD [cytosol] + 4 H+ [extracellular space] + methymenaquinol 7 [cytosol] | several | 7.1.1.2 | BJKHBEAE_03173 | -
Ubiquinol:ferricytochrome-c oxidoreductase | 2 Cytochrome c3+ + QH2 => 2 H+ + 2 Cytochrome c2+ + Q | cytosol | 7.1.1.8 | BJKHBEAE_01103 or BJKHBEAE_01104 | -
NADH:ubiquinone oxidoreductase | H+ + NADH + Q => NAD + QH2 | cytosol | 1.6.5.9 | ((BJKHBEAE_01017 or BJKHBEAE_01024) and BJKHBEAE_01018 and BJKHBEAE_01019 and BJKHBEAE_01020 and BJKHBEAE_01021 and BJKHBEAE_01022 and BJKHBEAE_01023 and BJKHBEAE_01025 and BJKHBEAE_01027 and BJKHBEAE_01028) or BJKHBEAE_03173 | -
NADH dehydrogenase (menaquinone-8 & 0 protons) | H+ + NADH + Menaquinone 8 => NAD + Menaquinol 8 | cytosol | 7.1.1.2 | BJKHBEAE_03173 | -
NADH dehydrogenase (menaquinone-8 & 3 protons) (periplasm) | NAD [cytosol] + 3 H+ [extracellular space] + Menaquinol 8 [cytosol] => 4 H+ [cytosol] + NADH [cytosol] + Menaquinone 8 [cytosol] | several | 7.1.1.2 | BJKHBEAE_03173 | -
NADH dehydrogenase (menaquinone-8 & 2 protons) | 3 H+ [cytosol] + NADH [cytosol] + Menaquinone 8 [cytosol] => NAD [cytosol] + 2 H+ [extracellular space] + Menaquinol 8 [cytosol] | several | 7.1.1.2 | BJKHBEAE_03173 | -
NADH dehydrogenase (demethylmenaquinone-8 & 3 protons) (periplasm) | NAD [cytosol] + 3 H+ [extracellular space] + 2-Demethylmenaquinol 8 [cytosol] => 4 H+ [cytosol] + NADH [cytosol] + 2-Demethylmenaquinone 8 [cytosol] | several | 7.1.1.2 | BJKHBEAE_03173 | -
quinone reductase | H+ + NADH + 2-Demethylmenaquinone 8 => NAD + 2-Demethylmenaquinol 8 | cytosol | 7.1.1.2 | BJKHBEAE_01540 or BJKHBEAE_02062 or BJKHBEAE_02755 or BJKHBEAE_02823 or BJKHBEAE_03173 or BJKHBEAE_03601 | -
NADH dehydrogenase (demethylmenaquinone-8 & 2.8 protons) | 3.8 H+ [cytosol] + NADH [cytosol] + 2-Demethylmenaquinone 8 [cytosol] => NAD [cytosol] + 2.8 H+ [extracellular space] + 2-Demethylmenaquinol 8 [cytosol] | several | 7.1.1.2 | BJKHBEAE_03173 | -

Genes: BJKHBEAE_01540, BJKHBEAE_02062, BJKHBEAE_02755, BJKHBEAE_02823, BJKHBEAE_03173, BJKHBEAE_03601, BJKHBEAE_01103, BJKHBEAE_01104, BJKHBEAE_01017, BJKHBEAE_01024, BJKHBEAE_01018, BJKHBEAE_01019, BJKHBEAE_01020, BJKHBEAE_01021, BJKHBEAE_01022, BJKHBEAE_01023, BJKHBEAE_01025, BJKHBEAE_01027, BJKHBEAE_01028